athaliana (AuReMe/aureme_docker): One carbon pool by folate
Organism: an organism or community that the file does not name
16 reactions and 20 genes.

reaction | equation | compartment | EC | gene rule | PMID
R00945_m: glycine hydroxymethyltransferase, putative / serine hydroxymethyltransferase, putative / serine/threonine aldolase, putative | 5,10-Methylenetetrahydrofolate + Glycine_m + H2O_m ⇌ Tetrahydrofolate + L-Serine_m | mitochondrion | 2.1.2.1 | Q9LM59_AT1G22020 or Q84WV0_AT1G36370 or Q9SVM4_AT4G13890 or O23254_AT4G13930 or Q94JQ3_AT4G32520 or Q9SZJ5_AT4G37930 | -
R00936_c: bifunctional dihydrofolate reductase-thymidylate synthase 1 / DHFR-TS (THY-1) | Dihydrofolate + NADH + H+_c → Tetrahydrofolate + NAD+ | cytosol | 1.5.1.3 | Q05762_AT2G16370 | -
R00943_c: formate--tetrahydrofolate ligase / 10-formyltetrahydrofolate synthetase (THFS) | Tetrahydrofolate + Formate + ATP_c ⇌ ADP_c + Orthophosphate_c + 10-Formyltetrahydrofolate | cytosol | 3.5.4.9, 6.3.4.3 | Q9SPK5_AT1G50480 or Q9LHH7_AT3G12290 | -
R00944_c: formyltetrahydrofolate deformylase, putative | 10-Formyltetrahydrofolate + H2O_c → Formate + Tetrahydrofolate | cytosol | 3.5.1.10 | F4JP46_AT4G17360 | -
R00945_c: glycine hydroxymethyltransferase, putative / serine hydroxymethyltransferase, putative / serine/threonine aldolase, putative | 5,10-Methylenetetrahydrofolate + Glycine_c + H2O_c ⇌ Tetrahydrofolate + L-Serine_c | cytosol | 2.1.2.1 | Q9LM59_AT1G22020 or Q84WV0_AT1G36370 or Q9SVM4_AT4G13890 or O23254_AT4G13930 or Q94JQ3_AT4G32520 or Q9SZJ5_AT4G37930 | - Closed in the default model.
R04125_c: aminomethyltransferase, putative | Tetrahydrofolate + S-Aminomethyldihydrolipoylprotein ⇌ 5,10-Methylenetetrahydrofolate + NH3_c + Dihydrolipoylprotein | cytosol | 2.1.2.10 | O65396_AT1G11860 | -
R01220_c: tetrahydrofolate dehydrogenase/cyclohydrolase, putative | 5,10-Methylenetetrahydrofolate + NADP+ ⇌ 5,10-Methenyltetrahydrofolate + NADPH + H+_c | cytosol | 3.5.4.9 | Q9LHH7_AT3G12290 | -
R01655_c: formate--tetrahydrofolate ligase / 10-formyltetrahydrofolate synthetase (THFS) | 5,10-Methenyltetrahydrofolate + H2O_c ⇌ 10-Formyltetrahydrofolate + H+_c | cytosol | 3.5.4.9, 6.3.4.3 | Q9SPK5_AT1G50480 or Q9LHH7_AT3G12290 | -
R03940_c: formyltransferase, putative | L-Methionyl-tRNA(Met)_c + 10-Formyltetrahydrofolate → Tetrahydrofolate + N-Formylmethionyl-tRNA | cytosol | 2.1.2.9 | Q84R23_AT1G66520 or Q9C712_AT1G66520 | -
R04326_c: phosphoribosylglycinamide formyltransferase | 5'-Phosphoribosylglycinamide + 5,10-Methenyltetrahydrofolate + H2O_c ⇌ 5'-Phosphoribosyl-N-formylglycinamide + Tetrahydrofolate | cytosol | 2.1.2.2 | P52422_AT1G31220 | -
R01224_c: methylenetetrahydrofolate reductase 2 (MTHFR2) | 5,10-Methylenetetrahydrofolate + NADPH + H+_c → 5-Methyltetrahydrofolate + NADP+ | cytosol | 1.5.1.20 | O80585_AT2G44160 or Q9SE60_AT3G59970 or F4JAK1_AT3G59970 or B9DHL6_AT3G59970 | -
R01222_c: methylenetetrahydrofolate reductase 1 (MTHFR1) | 5,10-Methylenetetrahydrofolate + FADH2 ⇌ 5-Methyltetrahydrofolate + FAD | cytosol | 1.5.1.20 | O80585_AT2G44160 or Q9SE60_AT3G59970 or F4JAK1_AT3G59970 or B9DHL6_AT3G59970 | -
R00946_c: 5-Methyltetrahydrofolate:L-homocysteine S-methyltransferase | 5-Methyltetrahydrofolate + L-Homocysteine → Tetrahydrofolate + L-Methionine | cytosol | 2.1.1.13 | NF | -
R02300_c: aminomethyltransferase, putative | 5,10-Methenyltetrahydrofolate + H2O_c → 5-Formyltetrahydrofolate | cytosol | 2.1.2.10 | O65396_AT1G11860 | -
R02301_c: 5-formyltetrahydrofolate cyclo-ligase (5,10-methenyltetrahydrofolate synthetase) (5-FCL) | ATP_c + 5-Formyltetrahydrofolate → ADP_c + Orthophosphate_c + 5,10-Methenyltetrahydrofolate | cytosol | 6.3.3.2 | Q9SRE0_AT1G76730 | -
R02101_c: bifunctional dihydrofolate reductase-thymidylate synthase 1 / DHFR-TS (THY-1) | dUMP + 5,10-Methylenetetrahydrofolate ⇌ Dihydrofolate + dTMP | cytosol | 1.5.1.3, 2.1.1.45, 1.5.1.3 | Q05762_AT2G16370 | -